Organism: Homo sapiens
Category: Metabolic

## Description
A triglyceride (TG, triacylglycerol, TAG, or triacylglyceride) is an ester derived from glycerol and three fatty acids. Triglycerides are the main constituents of body fat in humans and other animals, as well as vegetable fat. They are also present in the blood to enable the bidirectional transference of adipose fat and blood glucose from the liver, and are a major component of human skin oils. (Wikipedia) De novo biosynthesis of triglycerides is also known as the phosphatidic acid pathway, and it is mainly associated with the liver and adipose tissue. All membrane-localized enzymes are coloured dark green in the image. First, dihydroxyacetone phosphate (or glycerone phosphate) from glycolysis is used by the cytosolic enzyme glycerol-3-phosphate dehydrogenase [NAD(+)] to synthesize sn-glycerol 3-phosphate. Second, the mitochondrial outer membrane enzyme glycerol-3-phosphate acyltransferase esterifies an acyl-group to the sn-1 position of sn-glycerol 3-phosphate to form 1-acyl-sn-glycerol 3-phosphate (lysophosphatidic acid or LPA). The next three steps are localized to the endoplasmic reticulum membrane. The enzyme 1-acyl-sn-glycerol-3-phosphate acyltransferase converts LPA into phosphatidic acid (1,2-diacyl-sn-glycerol 3-phosphate) by esterifying an acyl-group to the sn-2 position of the glycerol backbone. Next, magnesium-dependent phosphatidate phosphatase catalyzes the conversion of phosphatidic acid into diacylglycerol. Last, the enzyme diacylglycerol O-acyltransferase synthesizes triacylglycerol from diacylglycerol and a fatty acyl-CoA.

## Proteins
Glycerol-3-phosphate acyltransferase 1, mitochondrial (GPAM, Q9HCL2); Glycerol-3-phosphate dehydrogenase [NAD(+)], cytoplasmic (GPD1, P21695); 1-acyl-sn-glycerol-3-phosphate acyltransferase alpha (AGPAT1, Q99943); Diacylglycerol O-acyltransferase 1 (DGAT1, O75907); Phosphatidate phosphatase LPIN1 (LPIN1, Q14693)

## Metabolites
Arachidonyl-CoA; Coenzyme A; DG(20:4(5Z,8Z,11Z,14Z)/20:4(8Z,11Z,14Z,17Z)/0:0); Dihydroxyacetone phosphate; Eicosatetraenoyl-CoA; Glycerol 3-phosphate; Hydrogen Ion; LPA(20:4(5Z,8Z,11Z,14Z)/0:0); NAD; NADH; PA(20:4(5Z,8Z,11Z,14Z)/20:4(8Z,11Z,14Z,17Z)); Phosphate; Stearidonoyl-CoA; TG(20:4(5Z,8Z,11Z,14Z)/20:4(8Z,11Z,14Z,17Z)/18:4(6Z,9Z,12Z,15Z)); Water

## Reactions
1. NADH + Dihydroxyacetone phosphate + Hydrogen Ion => NAD + Glycerol 3-phosphate; enzyme: Glycerol-3-phosphate dehydrogenase [NAD(+)], cytoplasmic (GPD1)
2. Arachidonyl-CoA + Glycerol 3-phosphate => Coenzyme A + LPA(20:4(5Z,8Z,11Z,14Z)/0:0); enzyme: Glycerol-3-phosphate acyltransferase 1, mitochondrial (GPAM)
3. LPA(20:4(5Z,8Z,11Z,14Z)/0:0) + Eicosatetraenoyl-CoA => Coenzyme A + PA(20:4(5Z,8Z,11Z,14Z)/20:4(8Z,11Z,14Z,17Z)); enzyme: 1-acyl-sn-glycerol-3-phosphate acyltransferase alpha (AGPAT1)
4. Water + PA(20:4(5Z,8Z,11Z,14Z)/20:4(8Z,11Z,14Z,17Z)) => DG(20:4(5Z,8Z,11Z,14Z)/20:4(8Z,11Z,14Z,17Z)/0:0) + Phosphate; enzyme: Phosphatidate phosphatase LPIN1 (LPIN1)
5. DG(20:4(5Z,8Z,11Z,14Z)/20:4(8Z,11Z,14Z,17Z)/0:0) + Stearidonoyl-CoA => Coenzyme A + TG(20:4(5Z,8Z,11Z,14Z)/20:4(8Z,11Z,14Z,17Z)/18:4(6Z,9Z,12Z,15Z)); enzyme: Diacylglycerol O-acyltransferase 1 (DGAT1)

## Linked pathways
Glycolysis via Dihydroxyacetone phosphate

## References
PMID 18238778, PMID 21873652, PMID 16214399, PMID 8944226, PMID 24549054, PMID 7772607, PMID 14702039, PMID 17974005

Pathway: De Novo Triacylglycerol Biosynthesis TG(20:4(5Z,8Z,11Z,14Z)/20:4(8Z,11Z,14Z,17Z)/18:4(6Z,9Z,12Z,15Z)) (SMP0024940, PW025815)